lane821s003041_shovill (franciscozorrilla/soil_auxo): Valine, leucine, and isoleucine metabolism
Organism: an organism or community that the file does not name
17 reactions and 15 genes.
The model file names no subsystems; reactions are grouped by the subsystem or pathway that their identifiers have in BiGG, VMH, KEGG or MetaCyc, so a group may be only a fragment of its pathway.

1. Acetolactate synthase, EC 2.2.1.6
   H+ + 2 Pyruvate -> (S)-2-Acetolactate + CO2  (cytosol)
   Genes: contig00021_50 or (contig00004_61 and contig00004_62)
   Rhea 25249, 25250; KEGG R00226; MetaNetX MNXR95271

2. Ketol-acid reductoisomerase (2,3-dihydroxy-3-methylbutanoate), EC 1.1.1.383, 1.1.1.86
   (R)-2,3-Dihydroxy-3-methylbutanoate + NADP+ <-> (S)-2-Acetolactate + H+ + NADPH  (cytosol)
   Genes: contig00004_60
   Rhea 22068, 22069; KEGG R04439; MetaNetX MNXR97523

3. Acyl CoA dehydrogenase  isobutyryl CoA, EC 1.3.99.2
   2 Isobutyryl-CoA + O2 -> 2 2-Methylprop-2-enoyl-CoA + 2 H2O  (cytosol)
   Genes: contig00008_102 or contig00009_105 or contig00021_11
   MetaNetX MNXR95362

4. Dihydroxy-acid dehydratase (2,3-dihydroxy-3-methylbutanoate), EC 4.2.1.9
   (R)-2,3-Dihydroxy-3-methylbutanoate -> 3-Methyl-2-oxobutanoate + H2O  (cytosol)
   Genes: contig00004_63
   Rhea 24809, 24810; KEGG R04441; MetaNetX MNXR97358

5. 2-isopropylmalate synthase, EC 2.3.3.13
   3-Methyl-2-oxobutanoate + Acetyl-CoA + H2O -> 3-Carboxy-3-hydroxy-4-methylpentanoate + CoA + H+  (cytosol)
   Genes: contig00005_117
   Rhea 21524, 21525; KEGG R01213; MetaNetX MNXR100879

6. 2-isopropylmalate hydratase, EC 4.2.1.33
   2-Isopropylmaleate + H2O <-> 3-Carboxy-3-hydroxy-4-methylpentanoate  (cytosol)
   Genes: contig00004_57 or contig00004_58 or (contig00004_57 and contig00004_58)
   Rhea 16293, 16294; KEGG R03968; MetaNetX MNXR100826

7. Valine dehydrogenase, EC 1.4.1.23, 1.4.1.9
   H2O + NAD+ + L-Valine <-> 3-Methyl-2-oxobutanoate + H+ + NADH + Ammonium  (cytosol)
   Genes: contig00004_193
   Rhea 30763, 30764; KEGG R01434; MetaNetX MNXR105183

8. 3-isopropylmalate dehydrogenase, EC 1.1.1.85
   3-Carboxy-2-hydroxy-4-methylpentanoate + NAD+ -> 3-Carboxy-4-methyl-2-oxopentanoate + H+ + NADH  (cytosol)
   Genes: contig00004_59
   Rhea 10892, 10893; KEGG R04426; MetaNetX MNXR100878

9. 2-Oxo-4-methyl-3-carboxypentanoate decarboxylation, EC 1.1.1.85
   3-Carboxy-4-methyl-2-oxopentanoate + H+ -> 4-Methyl-2-oxopentanoate + CO2  (cytosol)
   Genes: none (spontaneous)
   Rhea 25078, 25079; KEGG R01652; MetaNetX MNXR102180

10. L leucine dehydrogenase, EC 1.4.1.9
   H2O + L-Leucine + NAD+ <-> 4-Methyl-2-oxopentanoate + H+ + NADH + Ammonium  (cytosol)
   Genes: contig00004_193
   Rhea 12220, 12221; KEGG R01088; MetaNetX MNXR101096

11. 3-isopropylmalate dehydratase, EC 4.2.1.33
   3-Carboxy-2-hydroxy-4-methylpentanoate <-> 2-Isopropylmaleate + H2O  (cytosol)
   Genes: contig00004_57 or contig00004_58 or (contig00004_57 and contig00004_58)
   Rhea 10676, 10677; KEGG R04001; MetaNetX MNXR100827

12. Isovaleryl CoA synthetase
   3-Methylbutanoic acid + ATP + CoA -> AMP + Isovaleryl-CoA + Diphosphate  (cytosol)

13. L-threonine deaminase, EC 4.3.1.19
   L-Threonine -> 2-Oxobutanoate + Ammonium  (cytosol)
   Genes: contig00009_67 or contig00013_11
   Rhea 22108, 22109; KEGG R00996; MetaNetX MNXR104714

14. 2-aceto-2-hydroxybutanoate synthase, EC 2.2.1.6
   2-Oxobutanoate + H+ + Pyruvate -> (S)-2-Aceto-2-hydroxybutanoate + CO2  (cytosol)
   Genes: contig00021_50 or (contig00004_61 and contig00004_62)
   Rhea 27654, 27655; KEGG R08648; MetaNetX MNXR95260

15. Ketol-acid reductoisomerase (2-Acetolactate), EC 1.1.1.86
   (S)-2-Aceto-2-hydroxybutanoate + H+ + NADPH <-> (R)-2,3-Dihydroxy-3-methylpentanoate + NADP+  (cytosol)
   Genes: contig00004_60
   Rhea 13493, 13494; MetaNetX MNXR100902

16. Dihydroxy-acid dehydratase (2,3-dihydroxy-3-methylpentanoate), EC 4.2.1.9
   (R)-2,3-Dihydroxy-3-methylpentanoate -> (S)-3-Methyl-2-oxopentanoate + H2O  (cytosol)
   Genes: contig00004_63
   Rhea 27694, 27695; KEGG R05070; MetaNetX MNXR97359

17. Isoleucine biosynthesi step i
   2-Oxobutanoate + Hydroxy ethyl Thiamin diphosphate -> (S)-2-Aceto-2-hydroxybutanoate + Thiamine diphosphate  (cytosol)
   Genes: contig00021_50
   MetaNetX MNXR105294

Genes: contig00021_50, contig00004_61, contig00004_62, contig00008_102, contig00009_105, contig00021_11, contig00004_63, contig00004_59, contig00004_57, contig00004_58, contig00005_117, contig00004_60, contig00004_193, contig00009_67, contig00013_11